Path2Models BMID000000142301: Pantothenate and CoA biosynthesis
Organism: Treponema pallidum subsp. pallidum str. Mexico A
7 reactions and 4 genes.
The model assigns no subsystems; reactions are grouped by the KEGG pathway of their KEGG reaction, so a group may be only a fragment of its pathway. Arrows are two-way because the pipeline did not curate directions.

reaction | equation | compartment | EC | gene rule | PMID
MNXR1772_i: ATP:dephospho-CoA 3'-phosphotransferase | H(+) + CoA + ADP ⇌ ATP + 3'-dephospho-CoA(2-) | intracellular | 2.7.1.24 | TPAMA_0296 | -
MNXR4514_i: ATP:pantetheine-4'-phosphate adenylyltransferase | H(+) + ATP + D-pantetheine 4'-phosphate ⇌ diphosphate(3-) + 3'-dephospho-CoA(2-) | intracellular | 2.7.7.3 | TPAMA_0283 | -
MNXR1773_i: Dephospho-CoA nucleotidohydrolase | H2O + 3'-dephospho-CoA(2-) ⇌ 2 H(+) + AMP + D-pantetheine 4'-phosphate | intracellular | 3.6.1.9 | TPAMA_0283 | -
MNXR5843_i: ATP:pantothenate 4'-phosphotransferase | H(+) + D-pantetheine 4'-phosphate + ADP ⇌ pantetheine + ATP | intracellular | 2.7.1.33, 2.7.1.34 | TPAMA_0431 | -
MNXR35618_i: CoA:apo-[acyl-carrier-protein] pantetheinephosphotransferase | CoA + apo-[acyl-carrier protein] ⇌ adenosine 3',5'-bisphosphate + holo-[acyl-carrier protein] | intracellular | 2.7.8.-, 2.7.8.7 | TPAMA_0828 | -
MNXR15661_i: ATP:pantothenate 4'-phosphotransferase | H(+) + N-[(R)-4-phosphonatopantothenoyl]-L-cysteinate + ADP ⇌ ATP + N-[(R)-pantothenoyl]-L-cysteinate | intracellular | 2.7.1.33 | TPAMA_0431 | -
MNXR4362_i: ATP:pantothenate 4'-phosphotransferase | H(+) + (R)-4'-phosphopantothenate + ADP ⇌ ATP + (R)-pantothenate | intracellular | 2.7.1.33 | TPAMA_0431 | -

Genes: TPAMA_0296, TPAMA_0828, TPAMA_0431, TPAMA_0283